Organism: Bos taurus
Category: Metabolic
Propagated by homology from PW043466

Description:
A triglyceride (TG, triacylglycerol, TAG, or triacylglyceride) is an ester derived from glycerol and three fatty acids. Triglycerides are the main constituents of body fat in humans and other animals, as well as vegetable fat. They are also present in the blood to enable the bidirectional transference of adipose fat and blood glucose from the liver, and are a major component of human skin oils. (Wikipedia) De novo biosynthesis of triglycerides is also known as the phosphatidic acid pathway, and it is mainly associated with the liver and adipose tissue. All membrane-localized enzymes are coloured dark green in the image. First, dihydroxyacetone phosphate (or glycerone phosphate) from glycolysis is used by the cytosolic enzyme glycerol-3-phosphate dehydrogenase [NAD(+)] to synthesize sn-glycerol 3-phosphate. Second, the mitochondrial outer membrane enzyme glycerol-3-phosphate acyltransferase esterifies an acyl-group to the sn-1 position of sn-glycerol 3-phosphate to form 1-acyl-sn-glycerol 3-phosphate (lysophosphatidic acid or LPA). The next three steps are localized to the endoplasmic reticulum membrane. The enzyme 1-acyl-sn-glycerol-3-phosphate acyltransferase converts LPA into phosphatidic acid (1,2-diacyl-sn-glycerol 3-phosphate) by esterifying an acyl-group to the sn-2 position of the glycerol backbone. Next, magnesium-dependent phosphatidate phosphatase catalyzes the conversion of phosphatidic acid into diacylglycerol. Last, the enzyme diacylglycerol O-acyltransferase synthesizes triacylglycerol from diacylglycerol and a fatty acyl-CoA.

Reactions among these elements:
1. Dihydroxyacetone phosphate + NADH => Glycerol 3-phosphate + NAD; catalyst: Glycerol-3-phosphate dehydrogenase [NAD(+)], cytoplasmic (GPD1)
2. Isotetracosanoyl-CoA + Glycerol 3-phosphate => Coenzyme A + LysoPA(i-24:0/0:0); catalyst: Glycerol-3-phosphate acyltransferase (GNPAT)
3. LysoPA(i-24:0/0:0) + Tetradecanoyl-CoA  => Coenzyme A + PA(i-24:0/14:0); catalyst: 1-Acyl-sn-glycerol-3-phosphate acyltransferase (AGPAT1)
4. PA(i-24:0/14:0) + Water => DG(i-24:0/14:0/0:0) + Phosphate; catalyst: Phosphatidate phosphatase
5. DG(i-24:0/14:0/0:0) + Isononadecanoyl-CoA => TG(i-24:0/14:0/i-19:0) + Coenzyme A; catalyst: Diacylglycerol O-acyltransferase

Proteins:
Glycerol-3-phosphate dehydrogenase [NAD(+)], cytoplasmic (GPD1, Q5EA88)

Metabolites:
Coenzyme A; DG(i-24:0/14:0/0:0); Dihydroxyacetone phosphate; Glycerol 3-phosphate; Hydrogen Ion; Isononadecanoyl-CoA; Isotetracosanoyl-CoA; LysoPA(i-24:0/0:0); NAD; NADH; PA(i-24:0/14:0); Phosphate; Tetradecanoyl-CoA ; TG(i-24:0/14:0/i-19:0); Water

Pathway: De Novo Triacylglycerol Biosynthesis TG(i-24:0/14:0/i-19:0) (PW167453)